One subsystem of 2702.191 (emmamglass/bacterialvaginosis_interactions), a genome-scale metabolic model of Gardnerella vaginalis: 7 reactions and 18 genes.
The model file names no subsystems; reactions are grouped by the subsystem or pathway that their identifiers have in BiGG, VMH, KEGG or MetaCyc, so a group may be only a fragment of its pathway.
Gene identifiers with a prefix, such as gvg:HMPREF0421_21182, appear to be sequence matches in KEGG and can belong to other species.

reaction | equation | compartment | EC | gene rule | PMID
ATP:D-galactose 1-phosphotransferase | ATP + Galactose <-> ADP + H+ + D-Galactose 1-phosphate | cytosol | 2.7.1.6 | gvg:HMPREF0421_21182 | -
UDPglucose:alpha-D-galactose-1-phosphate uridylyltransferase | UDP-glucose + D-Galactose 1-phosphate <-> UDP-galactose + Glucose-1-phosphate | cytosol | 2.7.7.12 | gvg:HMPREF0421_21183 or gvh:HMPREF9231_0439 | -
4-epimerase | UDP-glucose <-> UDP-galactose | cytosol | 5.1.3.2 | con:TQ29_09885 or gvg:HMPREF0421_21174 | -
UDP-D-galactopyranose furanomutase | UDP-galactose <-> UDP-D-galacto-1,4-furanose | cytosol | 5.4.99.9 | gvg:HMPREF0421_20414 or lacy:A4V08_23345 | -
Sucrose Alpha-Glucohydrolase | Sucrose + H2O <-> D-Fructose + ALPHA-D-GLUCOSE | cytosol | 3.2.1.10, 3.2.1.20, 3.2.1.26 | bfr:BF1397 or ane:AN27039_2097 or aft:BBF96_01660 or gvg:HMPREF0421_20204 | -
Lactose galactohydrolase | beta-Lactose + H2O <-> beta D-Galactose + ALPHA-D-GLUCOSE | cytosol | 3.2.1.108 | alus:STSP2_02529 or bbp:BBPR_0482 or gvh:HMPREF9231_1385 or gvg:HMPREF0421_21246 or gvg:HMPREF0421_21247 or lrs:PX52LOC_03356 | -
Protein-N(pai)-phosphohistidine:sugar N(pai)-phosphotransferase | beta-Lactose + Protein N-pros-phosphohistidine <-> Lactose-6-phosphate + Protein histidine | cytosol | 2.7.1.69 | erm:EYR00_14535 | -

Subsystem: Galactose metabolism